One subsystem of Path2Models BMID000000140653, a genome-scale metabolic model of Shigella flexneri 2a str. 301: 1 reaction and 2 genes.
The model assigns no subsystems; reactions are grouped by the KEGG pathway of their KEGG reaction, so a group may be only a fragment of its pathway. Arrows are two-way because the pipeline did not curate directions.

reaction | equation | compartment | EC | gene rule | PMID
(1S,2R)-1-C-(indol-3-yl)glycerol 3-phosphate D-glyceraldehyde-3-phosphate-lyase | indole + D-glyceraldehyde 3-phosphate ⇌ (1S,2R)-1-C-(indol-3-yl)glycerol 3-phosphate(2-) | intracellular | 4.1.2.8, 4.2.1.20 | trpA or MetaCyc_GD39_219265_MONOMER | -

Subsystem: Benzoxazinoid biosynthesis